Organism: Homo sapiens
Category: Metabolic

Description
A triglyceride (TG, triacylglycerol, TAG, or triacylglyceride) is an ester derived from glycerol and three fatty acids. Triglycerides are the main constituents of body fat in humans and other animals, as well as vegetable fat. They are also present in the blood to enable the bidirectional transference of adipose fat and blood glucose from the liver, and are a major component of human skin oils. (Wikipedia) De novo biosynthesis of triglycerides is also known as the phosphatidic acid pathway, and it is mainly associated with the liver and adipose tissue. All membrane-localized enzymes are coloured dark green in the image. First, dihydroxyacetone phosphate (or glycerone phosphate) from glycolysis is used by the cytosolic enzyme glycerol-3-phosphate dehydrogenase [NAD(+)] to synthesize sn-glycerol 3-phosphate. Second, the mitochondrial outer membrane enzyme glycerol-3-phosphate acyltransferase esterifies an acyl-group to the sn-1 position of sn-glycerol 3-phosphate to form 1-acyl-sn-glycerol 3-phosphate (lysophosphatidic acid or LPA). The next three steps are localized to the endoplasmic reticulum membrane. The enzyme 1-acyl-sn-glycerol-3-phosphate acyltransferase converts LPA into phosphatidic acid (1,2-diacyl-sn-glycerol 3-phosphate) by esterifying an acyl-group to the sn-2 position of the glycerol backbone. Next, magnesium-dependent phosphatidate phosphatase catalyzes the conversion of phosphatidic acid into diacylglycerol. Last, the enzyme diacylglycerol O-acyltransferase synthesizes triacylglycerol from diacylglycerol and a fatty acyl-CoA.

Reactions and transport
1. NADH + Dihydroxyacetone phosphate + Hydrogen Ion => NAD + Glycerol 3-phosphate; enzyme: Glycerol-3-phosphate dehydrogenase [NAD(+)], cytoplasmic (GPD1)
2. Palmityl-CoA + Glycerol 3-phosphate => Coenzyme A + LPA(16:0/0:0); enzyme: Glycerol-3-phosphate acyltransferase 1, mitochondrial (GPAM)
3. Palmityl-CoA + LPA(16:0/0:0) => Coenzyme A + PA(16:0/16:0); enzyme: 1-acyl-sn-glycerol-3-phosphate acyltransferase alpha (AGPAT1)
4. Water + PA(16:0/16:0) => DG(16:0/16:0/0:0) + Phosphate; enzyme: Phosphatidate phosphatase LPIN1 (LPIN1)
5. DG(16:0/16:0/0:0) + Stearidonoyl-CoA => Coenzyme A + TG(16:0/16:0/18:4(6Z,9Z,12Z,15Z)); enzyme: Diacylglycerol O-acyltransferase 1 (DGAT1)

Linked pathways
Glycolysis via Dihydroxyacetone phosphate

Proteins
Glycerol-3-phosphate acyltransferase 1, mitochondrial (GPAM, Q9HCL2); Glycerol-3-phosphate dehydrogenase [NAD(+)], cytoplasmic (GPD1, P21695); 1-acyl-sn-glycerol-3-phosphate acyltransferase alpha (AGPAT1, Q99943); Diacylglycerol O-acyltransferase 1 (DGAT1, O75907); Phosphatidate phosphatase LPIN1 (LPIN1, Q14693)

Metabolites
Coenzyme A; DG(16:0/16:0/0:0); Dihydroxyacetone phosphate; Glycerol 3-phosphate; Hydrogen Ion; LPA(16:0/0:0); NAD; NADH; PA(16:0/16:0); Palmityl-CoA; Phosphate; Stearidonoyl-CoA; TG(16:0/16:0/18:4(6Z,9Z,12Z,15Z)); Water

References
PMID 18238778, PMID 21873652, PMID 16214399, PMID 8944226, PMID 24549054, PMID 7772607, PMID 14702039, PMID 17974005

Pathway: De Novo Triacylglycerol Biosynthesis TG(16:0/16:0/18:4(6Z,9Z,12Z,15Z)) (SMP0017669, PW018544)